Histidine metabolism in Moraxella catarrhalis
Subsystem of 480.345 (emmamglass/Bacterial_Pathogens_GENRE_Database), a genome-scale metabolic model of Moraxella catarrhalis. It holds 16 reactions and 16 genes.
The model file names no subsystems; reactions are grouped by the subsystem or pathway that their identifiers have in BiGG, VMH, KEGG or MetaCyc, so a group may be only a fragment of its pathway.
The model names genes by KEGG entries, such as sld:T261_0279. These are probably homologs, not this organism's own genes.

- Imidazole acetaldehyde + H2O + NAD ⇌ 4-Imidazoleacetate + NADH + 2 H+ in the cytosol. Imidazole acetaldehyde:NAD+ oxidoreductase (EC 1.2.1.3), encoded by sld:T261_0279.
- 4-Imidazolone-5-propanoate ⇌ H2O + Urocanate in the cytosol. 4,5-Dihydro-4-oxo-5-imidazolepropanoate hydro-lyase (EC 4.2.1.49), encoded by mct:MCR_0395.
- H2O + 4-Imidazolone-5-propanoate → N-Formimino-L-glutamate in the cytosol. 4-imidazolone-5-propanoate amidohydrolase (EC 3.5.2.7), encoded by mcat:MC25239_00415.
- N-Formimino-L-glutamate + H2O ⇌ N-Formyl-L-glutamate + NH3 in the cytosol. N-Formimino-L-glutamate iminohydrolase (EC 3.5.3.13), encoded by mno:Mnod_1040.
- N-Formyl-L-glutamate + H2O ⇌ L-Glutamate + Formate in the cytosol. N-Formyl-L-glutamate amidohydrolase (EC 3.5.1.68), no gene assigned.
- Formamide + L-Glutamate → N-Formimino-L-glutamate + H2O in the cytosol. N-Formimino-L-glutamate formiminohydrolase (EC 3.5.3.8), encoded by mct:MCR_0397.
- L-Glutamate + imidazole acetol-phosphate ⇌ L-histidinol-phosphate + 2-Oxoglutarate in the cytosol. 5-Amino-2-oxopentanoate:2-oxoglutarate aminotransferase (EC 2.6.1.9), encoded by mcat:MC25239_01660.
- ATP + PRPP → PPi + H+ + Phosphoribosyl-ATP in the cytosol. Phosphoribosyladenosine Triphosphate:Pyrophosphate Phosphoribosyltransferase (EC 2.4.2.17), encoded by mct:MCR_1747 or mct:MCR_0805.
- Phosphoribosyl-ATP + H2O → Phosphoribosyl-AMP + PPi + 2 H+ in the cytosol. Phosphoribosyl-Atp Pyrophosphatase (EC 3.6.1.31), encoded by mct:MCR_0128.
- H2O + Phosphoribosyl-AMP ⇌ phosphoribosylformiminoaicar-phosphate in the cytosol. 1-(5-phospho-D-ribosyl)-AMP 1,6-hydrolase (EC 3.5.4.19), encoded by mct:MCR_0128.
- phosphoribosylformiminoaicar-phosphate ⇌ phosphoribulosylformimino-AICAR-phosphate in the cytosol. 1-(5-Phosphoribosyl)-5-[(5-Phosphoribosylamino)Methylideneamino]Imidazole-4-Carboxamide Ketol-Isomerase (EC 5.3.1.16), encoded by mct:MCR_1457.
- L-Glutamine + phosphoribulosylformimino-AICAR-phosphate → L-Glutamate + H+ + D-erythro-imidazol-glycerol-phosphate + AICAR in the cytosol. GLUTAMIDOTRANS-RXN (EC 2.4.2.-, 4.1.3.-, 4.3.2.10), encoded by mcs:DR90_177 or rsy:RSUY_05230 or mct:MCR_1856.
- D-erythro-imidazol-glycerol-phosphate → imidazole acetol-phosphate + H2O in the cytosol. D-erythro-1-(Imidazol-4-yl)glycerol 3-phosphate hydro-lyase (EC 4.2.1.19), encoded by mct:MCR_1855.
- L-Histidinol + NAD ⇌ NADH + H+ + L-Histidinal in the cytosol. Histidinol dehydrogenase (EC 1.1.1.23), encoded by mct:MCR_1746.
- L-Histidinal + H2O + NAD ⇌ NADH + 2 H+ + L-Histidine in the cytosol. Histidinal dehydrogenase (EC 1.1.1.23), encoded by mct:MCR_1746.
- L-Histidine → Urocanate + NH3 in the cytosol. L-Histidine Ammonia-Lyase (Urocanate-Forming) (EC 4.3.1.3), encoded by mcs:DR90_1508.